Threonine and Lysine Metabolism in Limosilactobacillus reuteri
Subsystem of Lreu_LR1 (Lactobacillus_reuteri_MM41A_GEM), a genome-scale metabolic model of Limosilactobacillus reuteri. It holds 15 reactions and 20 genes.
The model file names no subsystems; reactions are grouped by the subsystem or pathway that their identifiers have in BiGG, VMH, KEGG or MetaCyc, so a group may be only a fragment of its pathway.

reaction | equation | compartment | EC | gene rule | PMID
Aminopropanol dehydrogenase reversible | Aminoacetone + H+ + NADH ⇌ 1-Aminopropan-2-ol + NAD+ | cytosol | 1.1.1.75, 2.3.1.37 | DKZ20_01950 | -
Aspartate kinase | L-Aspartate + ATP ⇌ 4-Phospho-L-aspartate + ADP | cytosol | 2.7.2.4 | lp_0979_missing or DKZ20_02155 | -
Aspartate-semialdehyde dehydrogenase | L-Aspartate 4-semialdehyde + NADP+ + Phosphate ⇌ 4-Phospho-L-aspartate + H+ + NADPH | cytosol | 1.2.1.11 | DKZ20_02190 or lp_1346_missing | -
L-allo-threonine dehydrogenase | L-Allo-threonine + NADP+ ⇌ L-2-Amino-3-oxobutanoate + H+ + NADPH | cytosol | 1.1.1.381 | DKZ20_02390 | -
Homoserine dehydrogenase (NADPH) | L-Homoserine + NADP+ ⇌ L-Aspartate 4-semialdehyde + H+ + NADPH | cytosol | 1.1.1.3 | LLMG_RS06750_missing | -
Dihydrodipicolinate synthase | L-Aspartate 4-semialdehyde + Pyruvate → 2,3-Dihydrodipicolinate + 2 H2O + H+ | cytosol | - | DKZ20_02175 or lp_2685_missing | -
Dihydrodipicolinate reductase (NADPH) | 2,3-Dihydrodipicolinate + H+ + NADPH → NADP+ + 2,3,4,5-Tetrahydrodipicolinate | cytosol | 1.3.1.26 | DKZ20_02180 | -
tetrahydropicolinate succinylase | H2O [cytosol] + Succinyl-CoA [cytosol] + 2,3,4,5-Tetrahydrodipicolinate [cytosol] → CoA [cytosol] + N-Succinyl-2-L-amino-6-oxoheptanedioate [default] | several | 2.3.1.117 | DKZ20_02165 | -
succinyldiaminopimelate transaminase | 2-Oxoglutarate [cytosol] + N-Succinyl-LL-2,6-diaminoheptanedioate [default] ⇌ L-Glutamate [cytosol] + N-Succinyl-2-L-amino-6-oxoheptanedioate [default] | several | 2.6.1.17 | DKZ20_04325 | -
succinyl diaminopimelate desuccinylase | H2O [cytosol] + N-Succinyl-LL-2,6-diaminoheptanedioate [default] → LL-2,6-Diaminoheptanedioate [cytosol] + Succinate [cytosol] | several | 3.5.1.18 | (DKZ20_04475 or lp_1923_missing) or (DKZ20_06420 or DKZ20_04475) | -
diaminopimelate epimerase | LL-2,6-Diaminoheptanedioate ⇌ Meso-2,6-Diaminoheptanedioate | cytosol | 5.1.1.7 | DKZ20_02150 | -
Diaminopimelate decarboxylase | Meso-2,6-Diaminoheptanedioate + H+ → CO2 + L-Lysine | cytosol | 4.1.1.20 | DKZ20_02160 | -
lysine decarboxylase | H+ + L-Lysine → 1,5-Diaminopentane + CO2 | cytosol | 4.1.1.18 | DKZ20_02960 | -
Threonine aldolase | L-Threonine ⇌ Acetaldehyde + Glycine | cytosol | 4.1.2.48, 4.1.2.5 | DKZ20_07070 or b0870_missing | -
L-allo-Threonine Aldolase | L-Allo-threonine → Acetaldehyde + Glycine | cytosol | - | DKZ20_07070 or b0870_missing | -